Cardiolipin Biosynthesis CL(14:1(11Z)/14:1(9Z)/15:1(9Z)/25:1(9Z)) (SMP0008706, PW009564)

Organism: Saccharomyces cerevisiae
Category: Metabolite Pathway / Metabolic

Reactions
1. Hydrogen Ion + Glycerone phosphate + NADPH => NADP + Glycerol 3-phosphate
2. (2E)-Hexadecenoyl-CoA + Glycerol 3-phosphate => Coenzyme A + 1-palmitoylglycerol 3-phosphate; catalyst: Glycerol-3-phosphate O-acyltransferase (GPT2, SCT1)
3. Palmityl-CoA + 1-palmitoylglycerol 3-phosphate => Coenzyme A + PA(14:1(11Z)/14:1(9Z)); catalyst: oleoyl-CoA: lysophosphatidate acyltransferase (LOA1, ALE1, TGL4, SLC1, TGL5)
4. Transport: PA(14:1(11Z)/14:1(9Z)) [Mitochondrial Outer Membrane] => PA(14:1(11Z)/14:1(9Z)) [Inner Membrane]; transporter: Ups1/Mdm35p heterodimer (UPS1, MDM35)
5. Transport: PA(14:1(11Z)/14:1(9Z)) [Endoplasmic Reticulum] => PA(14:1(11Z)/14:1(9Z)) [Mitochondrial Outer Membrane]; transporter: ERMES COMPLEX (MMM1, MDM12, MDM10, MDM34)
6. PA(14:1(11Z)/14:1(9Z)) + Cytidine triphosphate + Hydrogen Ion => CDP-DG(14:1(11Z)/14:1(9Z)) + Pyrophosphate; catalyst: Phosphatidate cytidylyltransferase (CDS1, TAM41); EC 2.7.7.41
7. CDP-DG(14:1(11Z)/14:1(9Z)) + Glycerol 3-phosphate => Cytidine monophosphate + PGP(16:0/16:0) + Hydrogen Ion; catalyst: CDP-diacylglycerol--glycerol-3-phosphate 3-phosphatidyltransferase (PGS1); EC 2.7.8.5
8. Water + PGP(16:0/16:0) => PG(16:0/16:0) + Phosphate; catalyst: Phosphatidylglycerophosphatase GEP4, mitochondrial (GEP4); EC 3.1.3.27
9. PG(16:0/16:0) + CDP-DG(15:1(9Z)/25:1(9Z)) => Cytidine monophosphate + Hydrogen Ion + CL(14:1(11Z)/14:1(9Z)/15:1(9Z)/25:1(9Z)); catalyst: Cardiolipin synthase (CMP-forming) (CRD1); EC 2.7.8.41
10. CL(14:1(11Z)/14:1(9Z)/15:1(9Z)/25:1(9Z)) => CL(14:1(11Z)/14:1(9Z)/15:1(9Z)/25:1(9Z)) (the change is not specified)
11. CL(14:1(11Z)/14:1(9Z)/15:1(9Z)/25:1(9Z)) => 1-MLCL(0:0/16:0/16:0/16:0); catalyst: lipase Cldp1 (CENPK1137D_3078)
12. 1-MLCL(0:0/16:0/16:0/16:0) => 2-MLCL(16:0/16:0/16:0/0:0)
13. 2-MLCL(16:0/16:0/16:0/0:0) => 2-MLCL(16:0/16:0/16:0/0:0) (the change is not specified)
14. 2-MLCL(16:0/16:0/16:0/0:0) => CL(14:1(11Z)/14:1(9Z)/15:1(9Z)/25:1(9Z)); catalyst: transacylase Taz1p (CENPK1137D_1833)

Proteins
Glycerol-3-phosphate O-acyltransferase 2 (GPT2, P36148); Glycerol-3-phosphate O-acyltransferase 1 (SCT1, P32784); acyl-CoA:lyso-phospholipid acyltransferase (ALE1, Q08548); Probable 1-acyl-sn-glycerol-3-phosphate acyltransferase (SLC1, P33333); Lipase 4 (TGL4, P36165); Lysophosphatidic acid:oleoyl-CoA acyltransferase 1 (LOA1, Q06508); Lipase 5 (TGL5, Q12043); CDP-diacylglycerol--glycerol-3-phosphate 3-phosphatidyltransferase (PGS1, P25578); Phosphatidate cytidylyltransferase, mitochondrial (TAM41, P53230); Phosphatidylglycerophosphatase GEP4, mitochondrial (GEP4, P38812); Protein UPS1, mitochondrial (UPS1, Q05776); Mitochondrial distribution and morphology protein 34 (MDM34, P53083); Phosphatidate cytidylyltransferase (CDS1, P38221); Mitochondrial distribution and morphology protein 35 (MDM35, O60200); Maintenance of mitochondrial morphology protein 1 (MMM1, P41800); Mitochondrial distribution and morphology protein 10 (MDM10, P18409); Mitochondrial distribution and morphology protein 12 (MDM12, Q92328); Cardiolipin synthase (CMP-forming) (CRD1, Q07560); lipase Cldp1 (CENPK1137D_3078, N1P9W4); transacylase Taz1p (CENPK1137D_1833, N1NWI7)

Metabolites
(2E)-Hexadecenoyl-CoA; 1-MLCL(0:0/16:0/16:0/16:0); 1-palmitoylglycerol 3-phosphate; 2-MLCL(16:0/16:0/16:0/0:0); CDP-DG(14:1(11Z)/14:1(9Z)); CDP-DG(15:1(9Z)/25:1(9Z)); CL(14:1(11Z)/14:1(9Z)/15:1(9Z)/25:1(9Z)); Coenzyme A; Cytidine monophosphate; Cytidine triphosphate; Glycerol 3-phosphate; Glycerone phosphate; Hydrogen Ion; NADP; NADPH; PA(14:1(11Z)/14:1(9Z)); PG(16:0/16:0); PGP(16:0/16:0); Palmityl-CoA; Phosphate; Pyrophosphate; Water

Summary
The biosynthesis of cardiolipin (CL) begins in the endoplasmic reticulum. Glycerone phosphate interacts with an NADPH resulting in the release of NADP and glycerol 3-phosphate. Glycerol 3-phosphate reacts with glycerol-3-phosphate O-acyltransferase resulting in the release of 1-acyl-sn-glycerol 3-phosphate (lysophosphatidic acid or LysoPA). The resulting compound reacts with an acyl-CoA via lysophosphatidate acyltransferase, resulting in the release of a phosphatidic acid (PA or 1,2-diacyl-sn-glycerol 3-phosphate). Phosphatidic acid is transported to the mitochondrial outer membrane. Once in, it gets transported into the mitochondrial inner membrane. The phosphatidic acid reacts with cytidine triphosphate through a phosphatidate cytidyltransferase resulting in the release of a CDP-diacylglycerol (CDP-DG). The resulting compound reacts with a glycerol 3-phosphate through a CDP-diacylglycerol-glycerol-3-phosphate 3-phosphatidyltransferase resulting in the release of cytidine monophosphate and phosphatidylglycerophosphate (PGP). PGP reacts with phosphatidylglycerophosphatase GEP4 resulting in the release of phosphatidylglycerol (PG). PG reacts with a CDP-DG through a cardiolipin synthase resulting in the release of CL and cytidine monophosphate. Cardiolipin remodelling begins with the removal of an acyl chain to form 1-monolysocardiolipin (1-MLCL) via the lipase Cld1p. This is followed by the enzyme Taz1p transferring an acyl chain from a phospholipid (e.g. phosphatidylcholine) to reform cardiolipin.

References
PMID 8196651, PMID 7961476, PMID 15210723, PMID 7476212, PMID 8789261, PMID 9169874, PMID 11544256, PMID 8196765, PMID 24374639, PMID 7608137, PMID 1332308, PMID 8972579, PMID 8203164